# Microbial metabolism in diverse environments - Agrobacterium vaccinii (part 1 of 2)
KEGG pathway avq01120
Organism: Agrobacterium vaccinii (Prokaryotes > Bacteria > Alphaproteobacteria > Agrobacterium)
Derived from the reference map by orthology, which does not show that the pathway is active here.
Class: Pathway map

## Pentose phosphate pathway (Pentose phosphate cycle) (module M00004, complete in this genome)
Step 1: beta-D-Glucose 6-phosphate <=> D-Glucono-1,5-lactone 6-phosphate. beta-D-Glucose 6-phosphate + NADP+ <=> D-Glucono-1,5-lactone 6-phosphate + NADPH + H+ (R02736, EC 1.1.1.363, 1.1.1.49). Catalysed by glucose-6-phosphate 1-dehydrogenase: zwf (HRR99_02010), HRR99_14745. Alternatively: beta-D-Glucose 6-phosphate + NAD+ <=> D-Glucono-1,5-lactone 6-phosphate + NADH + H+ (R10907, EC 1.1.1.363). Catalysed by glucose-6-phosphate 1-dehydrogenase: zwf, HRR99_14745.
Step 2: D-Glucono-1,5-lactone 6-phosphate <=> 6-Phospho-D-gluconate. D-Glucono-1,5-lactone 6-phosphate + H2O <=> 6-Phospho-D-gluconate (R02035, EC 3.1.1.31). Catalysed by 6-phosphogluconolactonase: pgl (HRR99_02005).
Step 3: 6-Phospho-D-gluconate <=> D-Ribulose 5-phosphate. 6-Phospho-D-gluconate + NADP+ <=> D-Ribulose 5-phosphate + CO2 + NADPH + H+ (R01528, EC 1.1.1.44). Catalysed by 6-phosphogluconate dehydrogenase: gndA (HRR99_06790), gnd (HRR99_16355). Alternatively: 6-Phospho-D-gluconate + NAD+ <=> D-Ribulose 5-phosphate + CO2 + NADH + H+ (R10221, EC 1.1.1.343). Catalysed by 6-phosphogluconate dehydrogenase: gndA, gnd.
Step 4: D-Ribulose 5-phosphate <=> D-Xylulose 5-phosphate (R01529, EC 5.1.3.1). Catalysed by ribulose-phosphate 3-epimerase: HRR99_08545.
Step 5: From the product of step 3: D-Ribulose 5-phosphate <=> D-Ribose 5-phosphate. D-Ribose 5-phosphate <=> D-Ribulose 5-phosphate (R01056, EC 5.3.1.6). Catalysed by ribose 5-phosphate isomerase A: rpiA (HRR99_08245).
Step 6: D-Ribose 5-phosphate + D-Xylulose 5-phosphate <=> Sedoheptulose 7-phosphate + D-Glyceraldehyde 3-phosphate. Sedoheptulose 7-phosphate + D-Glyceraldehyde 3-phosphate <=> D-Ribose 5-phosphate + D-Xylulose 5-phosphate (R01641, EC 2.2.1.1). Catalysed by transketolase: tkt (HRR99_11935), HRR99_19360, HRR99_19365.
Step 7: Sedoheptulose 7-phosphate + D-Glyceraldehyde 3-phosphate <=> D-Erythrose 4-phosphate + D-Fructose 6-phosphate (R08575, EC 2.2.1.2). Catalysed by transaldolase: tal (HRR99_12680).
Step 8: D-Erythrose 4-phosphate + D-Xylulose 5-phosphate <=> D-Fructose 6-phosphate + D-Glyceraldehyde 3-phosphate. D-Fructose 6-phosphate + D-Glyceraldehyde 3-phosphate <=> D-Erythrose 4-phosphate + D-Xylulose 5-phosphate (R01067, EC 2.2.1.1). Catalysed by transketolase: tkt, HRR99_19360, HRR99_19365.
Step 9: D-Fructose 6-phosphate <=> alpha-D-Glucose 6-phosphate. alpha-D-Glucose 6-phosphate <=> D-Fructose 6-phosphate (R13199, EC 5.3.1.9). Catalysed by glucose-6-phosphate isomerase: pgi (HRR99_01170).
Step 10: alpha-D-Glucose 6-phosphate <=> beta-D-Glucose 6-phosphate (R02739, EC 5.3.1.9). Catalysed by glucose-6-phosphate isomerase: pgi.

## Entner-Doudoroff pathway, glucose-6P => glyceraldehyde-3P + pyruvate (module M00008, complete in this genome)
Step 1: beta-D-Glucose 6-phosphate <=> D-Glucono-1,5-lactone 6-phosphate. Reaction R02736 (zwf, HRR99_14745), as in step 1 of module M00004.
Step 2: D-Glucono-1,5-lactone 6-phosphate <=> 6-Phospho-D-gluconate. Reaction R02035 (pgl), as in step 2 of module M00004.
Step 3: 6-Phospho-D-gluconate <=> 2-Dehydro-3-deoxy-6-phospho-D-gluconate. 6-Phospho-D-gluconate <=> 2-Dehydro-3-deoxy-6-phospho-D-gluconate + H2O (R02036, EC 4.2.1.12). Catalysed by phosphogluconate dehydratase: edd (HRR99_02000).
Step 4: 2-Dehydro-3-deoxy-6-phospho-D-gluconate <=> D-Glyceraldehyde 3-phosphate + Pyruvate (R05605, EC 4.1.2.14). Catalysed by 2-dehydro-3-deoxyphosphogluconate aldolase / (4S)-4-hydroxy-2-oxoglutarate aldolase: HRR99_12585.

## Assimilatory nitrate reduction, nitrate => ammonia (module M00531, complete in this genome)
Step 1: Nitrate <=> Nitrite. Nitrite + Acceptor + H2O <=> Nitrate + Reduced acceptor (R00798, EC 1.7.99.-). Catalysed by assimilatory nitrate reductase catalytic subunit: HRR99_13130.
Step 2: Nitrite <=> Ammonia. Ammonia + 3 NAD+ + 2 H2O <=> Nitrite + 3 NADH + 3 H+ (R00787, EC 1.7.1.4). Catalysed by nitrite reductase [NAD(P)H] small subunit: nirD (HRR99_13125); nitrite reductase [NAD(P)H] large subunit: HRR99_13120. Alternatively: Ammonia + 3 NADP+ + 2 H2O <=> Nitrite + 3 NADPH + 3 H+ (R00789, EC 1.7.1.4). Catalysed by nitrite reductase [NAD(P)H] small subunit: nirD; nitrite reductase [NAD(P)H] large subunit: HRR99_13120.

## CAM (Crassulacean acid metabolism), light (module M00169, complete in this genome)
Step 1: (S)-Malate <=> Pyruvate + CO2. (S)-Malate + NADP+ <=> Pyruvate + CO2 + NADPH + H+ (R00216, EC 1.1.1.40). Catalysed by malate dehydrogenase (oxaloacetate-decarboxylating)(NADP+): HRR99_08135, HRR99_21160.
Step 2: Pyruvate <=> Phosphoenolpyruvate. ATP + Pyruvate + Orthophosphate <=> AMP + Phosphoenolpyruvate + Diphosphate (R00206, EC 2.7.9.1). Catalysed by pyruvate, orthophosphate dikinase: HRR99_02975.

## Reductive pentose phosphate cycle (Calvin cycle) (module M00165, partly present)
Step 1: CO2 + D-Ribulose 1,5-bisphosphate <=> 3-Phospho-D-glycerate. Reaction R00024. No gene is listed for this step.
Step 2: 3-Phospho-D-glycerate <=> 3-Phospho-D-glyceroyl phosphate. ATP + 3-Phospho-D-glycerate <=> ADP + 3-Phospho-D-glyceroyl phosphate (R01512, EC 2.7.2.3). Catalysed by phosphoglycerate kinase: HRR99_11960.
Step 3: 3-Phospho-D-glyceroyl phosphate <=> D-Glyceraldehyde 3-phosphate. D-Glyceraldehyde 3-phosphate + Orthophosphate + NAD+ <=> 3-Phospho-D-glyceroyl phosphate + NADH + H+ (R01061, EC 1.2.1.12). Catalysed by glyceraldehyde 3-phosphate dehydrogenase (phosphorylating): gap (HRR99_11940).
Step 4: D-Glyceraldehyde 3-phosphate <=> Glycerone phosphate (R01015, EC 5.3.1.1). Catalysed by triosephosphate isomerase (TIM): HRR99_06590.
Step 5: D-Glyceraldehyde 3-phosphate + Glycerone phosphate <=> D-Fructose 1,6-bisphosphate. D-Fructose 1,6-bisphosphate <=> Glycerone phosphate + D-Glyceraldehyde 3-phosphate (R01068, EC 4.1.2.13). Catalysed by fructose-bisphosphate aldolase, class I: HRR99_11975, HRR99_22530; fructose-bisphosphate aldolase, class II: HRR99_20170, HRR99_21930.
Step 6: D-Fructose 1,6-bisphosphate <=> D-Fructose 6-phosphate. Reaction R00762. No gene is listed for this step.
Step 7: D-Fructose 6-phosphate + D-Glyceraldehyde 3-phosphate <=> D-Erythrose 4-phosphate + D-Xylulose 5-phosphate. Reaction R01067 (tkt, HRR99_19360, HRR99_19365), as in step 8 of module M00004.
Step 8: D-Erythrose 4-phosphate + Glycerone phosphate <=> Sedoheptulose 1,7-bisphosphate. Sedoheptulose 1,7-bisphosphate <=> Glycerone phosphate + D-Erythrose 4-phosphate (R01829, EC 4.1.2.13). Catalysed by fructose-bisphosphate aldolase, class I: HRR99_11975, HRR99_22530; fructose-bisphosphate aldolase, class II: HRR99_20170, HRR99_21930.
Step 9: From the product of step 7: D-Erythrose 4-phosphate + D-Fructose 6-phosphate <=> Sedoheptulose 7-phosphate + D-Glyceraldehyde 3-phosphate. Reaction R08575 (tal), as in step 7 of module M00004.
Step 10: From the product of step 8: Sedoheptulose 1,7-bisphosphate <=> Sedoheptulose 7-phosphate. Reaction R01845. No gene is listed for this step.
Step 11: Sedoheptulose 7-phosphate + D-Glyceraldehyde 3-phosphate <=> D-Ribose 5-phosphate + D-Xylulose 5-phosphate. Reaction R01641 (tkt, HRR99_19360, HRR99_19365), as in step 6 of module M00004.
Step 12: D-Ribose 5-phosphate <=> D-Ribulose 5-phosphate. Reaction R01056 (rpiA), as in step 5 of module M00004.
Step 13: From the product of step 11: D-Xylulose 5-phosphate <=> D-Ribulose 5-phosphate. Reaction R01529 (HRR99_08545), as in step 4 of module M00004.
Step 14: D-Ribulose 5-phosphate <=> D-Ribulose 1,5-bisphosphate. Reaction R01523. No gene is listed for this step.

## Reductive citrate cycle (Arnon-Buchanan cycle) (module M00173, partly present)
Step 1: Acetyl-CoA <=> Pyruvate. Reaction R01196 or R10866. No gene is listed for this step.
Step 2: Pyruvate <=> Phosphoenolpyruvate. Reaction R00206 (HRR99_02975), as in step 2 of module M00169.
Step 3: Phosphoenolpyruvate <=> Oxaloacetate. Reaction R00345. No gene is listed for this step.
* Alternative to steps 2-3: Pyruvate <=> Oxaloacetate. ATP + Pyruvate + HCO3- <=> ADP + Orthophosphate + Oxaloacetate (R00344, EC 6.4.1.1). Catalysed by pyruvate carboxylase: pyc (HRR99_13845).
Step 4: Oxaloacetate <=> (S)-Malate. (S)-Malate + NAD+ <=> Oxaloacetate + NADH + H+ (R00342, EC 1.1.1.37). Catalysed by malate dehydrogenase: mdh (HRR99_13550).
Step 5: (S)-Malate <=> Fumarate. (S)-Malate <=> Fumarate + H2O (R01082, EC 4.2.1.2). Catalysed by fumarate hydratase, class II: fumC (HRR99_06535).
Step 6: Fumarate <=> Succinate. Quinone + Succinate <=> Hydroquinone + Fumarate (R02164, EC 1.3.5.1). Catalysed by succinate dehydrogenase flavoprotein subunit: HRR99_13570; succinate dehydrogenase iron-sulfur subunit: HRR99_13565; succinate dehydrogenase cytochrome b subunit: sdhC (HRR99_13580); succinate dehydrogenase membrane anchor subunit: sdhD (HRR99_13575).
Step 7: Succinate <=> Succinyl-CoA. ATP + Succinate + CoA <=> ADP + Orthophosphate + Succinyl-CoA (R00405, EC 6.2.1.5). Catalysed by succinyl-CoA synthetase alpha subunit: sucD (HRR99_13540); succinyl-CoA synthetase beta subunit: sucC (HRR99_13545).
Step 8: Succinyl-CoA <=> 2-Oxoglutarate. Reaction R01197. No gene is listed for this step.
Step 9: 2-Oxoglutarate <=> Isocitrate. Isocitrate + NADP+ <=> 2-Oxoglutarate + CO2 + NADPH + H+ (R00267, EC 1.1.1.42). Catalysed by isocitrate dehydrogenase: HRR99_08310.
Step 10: Isocitrate <=> cis-Aconitate. Isocitrate <=> cis-Aconitate + H2O (R01900, EC 4.2.1.3). Catalysed by aconitate hydratase: acnA (HRR99_14090).
Step 11: cis-Aconitate <=> Citrate. Citrate <=> cis-Aconitate + H2O (R01325, EC 4.2.1.3). Catalysed by aconitate hydratase: acnA.
Step 12: Citrate <=> (3S)-Citryl-CoA. Reaction R01322. No gene is listed for this step.
Step 13: (3S)-Citryl-CoA <=> Oxaloacetate + Acetyl-CoA. Reaction R00354. No gene is listed for this step.

## Lysine degradation, bacteria, L-lysine => glutarate => succinate/acetyl-CoA (module M00957, partly present)
Step 1: L-Lysine <=> 5-Aminopentanamide. Reaction R00449. No gene is listed for this step.
Step 2: 5-Aminopentanamide <=> 5-Aminopentanoate. Reaction R02273. No gene is listed for this step.
Step 3: 5-Aminopentanoate <=> 5-Oxopentanoate. 5-Aminopentanoate + 2-Oxoglutarate <=> 5-Oxopentanoate + L-Glutamate (R02274, EC 2.6.1.48). Catalysed by 4-aminobutyrate aminotransferase / (S)-3-amino-2-methylpropionate transaminase / 5-aminovalerate transaminase: HRR99_20405.
Step 4: 5-Oxopentanoate <=> Glutarate. 5-Oxopentanoate + NAD+ + H2O <=> Glutarate + NADH + H+ (R02401, EC 1.2.1.20). Catalysed by succinate-semialdehyde dehydrogenase / glutarate-semialdehyde dehydrogenase: HRR99_12880, HRR99_17300.
Step 5: Glutarate + 2-Oxoglutarate <=> (S)-2-Hydroxyglutarate + Succinate. Reaction R12216. No gene is listed for this step.
Step 6: (S)-2-Hydroxyglutarate <=> 2-Oxoglutarate. Reaction R12217. No gene is listed for this step.
Step 7: From the product of step 4: Glutarate <=> Glutaryl-CoA. Glutarate + Succinyl-CoA <=> Glutaryl-CoA + Succinate (R13035, EC 2.8.3.-). Catalysed by glutaryl-CoA transferase: HRR99_10135.
Step 8: Glutaryl-CoA <=> Crotonoyl-CoA. Glutaryl-CoA + Electron-transferring flavoprotein <=> Crotonoyl-CoA + Reduced electron-transferring flavoprotein + CO2 (R02488, EC 1.3.8.6). Catalysed by glutaryl-CoA dehydrogenase: HRR99_12870.
Step 9: Crotonoyl-CoA <=> (S)-3-Hydroxybutanoyl-CoA. (S)-3-Hydroxybutanoyl-CoA <=> Crotonoyl-CoA + H2O (R03026, EC 4.2.1.17). Catalysed by enoyl-CoA hydratase: HRR99_15115; 3-hydroxyacyl-CoA dehydrogenase / enoyl-CoA hydratase / 3-hydroxybutyryl-CoA epimerase: HRR99_01520.
Step 10: (S)-3-Hydroxybutanoyl-CoA <=> Acetoacetyl-CoA. (S)-3-Hydroxybutanoyl-CoA + NAD+ <=> Acetoacetyl-CoA + NADH + H+ (R01975, EC 1.1.1.35). Catalysed by 3-hydroxyacyl-CoA dehydrogenase / enoyl-CoA hydratase / 3-hydroxybutyryl-CoA epimerase: HRR99_01520; 3-hydroxyacyl-CoA dehydrogenase: HRR99_17295.
Step 11: Acetoacetyl-CoA <=> Acetyl-CoA. 2 Acetyl-CoA <=> CoA + Acetoacetyl-CoA (R00238, EC 2.3.1.9). Catalysed by acetyl-CoA C-acetyltransferase: HRR99_01510, HRR99_13745, HRR99_21880.

## Methylcitrate cycle (module M00982, partly present)
Step 1: Oxaloacetate + Propanoyl-CoA <=> 2-Methylcitrate. Reaction R00931. No gene is listed for this step.
Step 2: 2-Methylcitrate <=> 2-Methyl-trans-aconitate. Reaction R11263. No gene is listed for this step.
Step 3: 2-Methyl-trans-aconitate <=> (Z)-But-2-ene-1,2,3-tricarboxylate. Reaction R11264. No gene is listed for this step.
Step 4: (Z)-But-2-ene-1,2,3-tricarboxylate <=> (2S,3R)-3-Hydroxybutane-1,2,3-tricarboxylate. (2S,3R)-3-Hydroxybutane-1,2,3-tricarboxylate <=> (Z)-But-2-ene-1,2,3-tricarboxylate + H2O (R04425, EC 4.2.1.99). Catalysed by aconitate hydratase A / 2-methylisocitrate dehydratase: acnA.
Step 5: (2S,3R)-3-Hydroxybutane-1,2,3-tricarboxylate <=> Succinate. (2S,3R)-3-Hydroxybutane-1,2,3-tricarboxylate <=> Pyruvate + Succinate (R00409, EC 4.1.3.30). Catalysed by isocitrate/methylisocitrate lyase: aceA (HRR99_02040).
Step 6: Succinate <=> Fumarate. Reaction R02164 (HRR99_13570, HRR99_13565, sdhC, sdhD), as in step 6 of module M00173.
Step 7: Fumarate <=> (S)-Malate. Reaction R01082 (fumC), as in step 5 of module M00173.
Step 8: (S)-Malate <=> Oxaloacetate. Reaction R00342 (mdh), as in step 4 of module M00173. Alternatively: (S)-Malate + Quinone <=> Oxaloacetate + Hydroquinone (R00361, EC 1.1.5.4). Catalysed by malate dehydrogenase (quinone): mqo (HRR99_03015).

## Dimethylsulfoniopropionate (DMSP) degradation, demethylation pathway, DMSP => methanethiol (module M00990, partly present)
Step 1: S,S-Dimethyl-beta-propiothetin <=> 3-(Methylthio)propanoate. Reaction R10333. No gene is listed for this step.
Step 2: 3-(Methylthio)propanoate <=> 3-(Methylthio)propanoyl-CoA. Reaction R10820. No gene is listed for this step.
Step 3: 3-(Methylthio)propanoyl-CoA <=> 3-(Methylthio)acryloyl-CoA. 3-(Methylthio)propanoyl-CoA + Acceptor <=> 3-(Methylthio)acryloyl-CoA + Reduced acceptor (R11130, EC 1.3.99.41). Catalysed by 3-(methylsulfanyl)propanoyl-CoA dehydrogenase: HRR99_01505, HRR99_02635.
Step 4: 3-(Methylthio)acryloyl-CoA <=> Methanethiol + Acetaldehyde. 3-(Methylthio)acryloyl-CoA + 2 H2O <=> Acetaldehyde + Methanethiol + CoA + CO2 (R10936, EC 4.2.1.155). Catalysed by (methylthio)acryloyl-CoA hydratase: HRR99_21620.

## Further reactions
* Acetyl-CoA <=> Malonyl-CoA. ATP + Acetyl-CoA + HCO3- <=> ADP + Orthophosphate + Malonyl-CoA (R00742, EC 6.4.1.2). Catalysed by acetyl-CoA carboxylase, biotin carboxylase subunit: accC (HRR99_07830); acetyl-CoA carboxylase carboxyl transferase subunit alpha: HRR99_17005; acetyl-CoA carboxylase carboxyl transferase subunit beta: HRR99_14550; acetyl-CoA carboxylase biotin carboxyl carrier protein: HRR99_07825; acetyl-CoA/propionyl-CoA/long-chain acyl-CoA carboxylase, biotin carboxylase, biotin carboxyl carrier protein: HRR99_17615.
* 3-Hydroxypropionyl-CoA <=> Propenoyl-CoA. 3-Hydroxypropionyl-CoA <=> Propenoyl-CoA + H2O (R03045, EC 4.2.1.17). Catalysed by enoyl-CoA hydratase: HRR99_15115; 3-hydroxyacyl-CoA dehydrogenase / enoyl-CoA hydratase / 3-hydroxybutyryl-CoA epimerase: HRR99_01520.
* Propanoyl-CoA <=> (S)-Methylmalonyl-CoA. ATP + Propanoyl-CoA + HCO3- <=> ADP + Orthophosphate + (S)-Methylmalonyl-CoA (R01859, EC 6.4.1.3). Catalysed by propionyl-CoA carboxylase alpha subunit: HRR99_21360; propionyl-CoA carboxylase beta subunit: HRR99_21365; acetyl-CoA/propionyl-CoA/long-chain acyl-CoA carboxylase, biotin carboxylase, biotin carboxyl carrier protein: HRR99_17615.
* (S)-Methylmalonyl-CoA <=> (R)-Methylmalonyl-CoA. (R)-Methylmalonyl-CoA <=> (S)-Methylmalonyl-CoA (R02765, EC 5.1.99.1). Catalysed by methylmalonyl-CoA/ethylmalonyl-CoA epimerase: mce (HRR99_06165).
* (R)-Methylmalonyl-CoA <=> Succinyl-CoA (R00833, EC 5.4.99.2). Catalysed by methylmalonyl-CoA mutase: scpA (HRR99_16765).
* Catechol <=> 2-Hydroxymuconate semialdehyde. Catechol + Oxygen <=> 2-Hydroxymuconate semialdehyde (R00816, EC 1.13.11.2). Catalysed by catechol 2,3-dioxygenase: HRR99_03825.
* 2-Hydroxymuconate <=> gamma-Oxalocrotonate (R03966, EC 5.3.2.6). Catalysed by 4-oxalocrotonate tautomerase: HRR99_00805.
* 4-Methylcatechol <=> 2-Hydroxy-5-methyl-cis,cis-muconic semialdehyde. 4-Methylcatechol + Oxygen <=> 2-Hydroxy-5-methyl-cis,cis-muconic semialdehyde (R05295, EC 1.13.11.2). Catalysed by catechol 2,3-dioxygenase: HRR99_03825.
* 2-Hydroxy-5-methyl-cis,cis-muconate <=> 2-Oxo-5-methyl-cis-muconate (R05389, EC 5.3.2.6). Catalysed by 4-oxalocrotonate tautomerase: HRR99_00805.
* Acetoacetyl-CoA <=> (R)-3-Hydroxybutanoyl-CoA. (R)-3-Hydroxybutanoyl-CoA + NADP+ <=> Acetoacetyl-CoA + NADPH + H+ (R01977, EC 1.1.1.36). Catalysed by acetoacetyl-CoA reductase: phbB (HRR99_13740).
* (2S)-Ethylmalonyl-CoA <=> (2R)-Ethylmalonyl-CoA (R09979, EC 5.1.99.1). Catalysed by methylmalonyl-CoA/ethylmalonyl-CoA epimerase: mce.
* Oxaloacetate + Acetyl-CoA <=> Citrate. Citrate + CoA <=> Acetyl-CoA + H2O + Oxaloacetate (R00351, EC 2.3.3.1). Catalysed by citrate synthase: gltA (HRR99_07650), HRR99_21600, HRR99_21605.
* Isocitrate <=> Oxalosuccinate. Isocitrate + NADP+ <=> Oxalosuccinate + NADPH + H+ (R01899, EC 1.1.1.42). Catalysed by isocitrate dehydrogenase: HRR99_08310.
* Oxalosuccinate <=> 2-Oxoglutarate. Oxalosuccinate <=> 2-Oxoglutarate + CO2 (R00268, EC 1.1.1.42). Catalysed by isocitrate dehydrogenase: HRR99_08310.
* 2-Oxoglutarate <=> L-Glutamate. L-Glutamate + NADP+ + H2O <=> 2-Oxoglutarate + Ammonia + NADPH + H+ (R00248, EC 1.4.1.13). Catalysed by glutamate synthase (NADPH) large chain: gltB (HRR99_12125); glutamate synthase (NADPH) small chain: HRR99_12110.
* L-Pipecolate <=> (S)-2,3,4,5-Tetrahydropyridine-2-carboxylate. (S)-2,3,4,5-Tetrahydropyridine-2-carboxylate <=> L-Pipecolate (R08414). Catalysed by L-pipecolate oxidase: HRR99_13230.
* L-2-Aminoadipate 6-semialdehyde <=> L-2-Aminoadipate (R13037). Catalysed by L-aminoadipate-semialdehyde dehydrogenase: HRR99_13015.
* Glycine <=> L-Serine. 5,10-Methylenetetrahydrofolate + Glycine + H2O <=> Tetrahydrofolate + L-Serine (R00945, EC 2.1.2.1). Catalysed by glycine hydroxymethyltransferase: HRR99_08865.
* Hydroxypyruvate <=> D-Glycerate. D-Glycerate + NAD+ <=> Hydroxypyruvate + NADH + H+ (R01388, EC 1.1.1.26, 1.1.1.81). Catalysed by glyoxylate reductase: HRR99_14860; glyoxylate/hydroxypyruvate reductase: HRR99_21055.
* D-Glycerate <=> 2-Phospho-D-glycerate. D-Glycerate + ATP <=> 2-Phospho-D-glycerate + ADP (R08572, EC 2.7.1.165). Catalysed by glycerate 2-kinase: HRR99_09040.
* 2-Phospho-D-glycerate <=> Phosphoenolpyruvate. 2-Phospho-D-glycerate <=> Phosphoenolpyruvate + H2O (R00658, EC 4.2.1.11). Catalysed by enolase 1/2/3: eno (HRR99_07625).
* trans-Cinnamate <=> cis-3-(3-Carboxyethenyl)-3,5-cyclohexadiene-1,2-diol. trans-Cinnamate + Oxygen + NADH + H+ <=> cis-3-(3-Carboxyethenyl)-3,5-cyclohexadiene-1,2-diol + NAD+ (R06783, EC 1.14.12.19). Catalysed by 3-phenylpropionate/trans-cinnamate dioxygenase ferredoxin reductase component: HRR99_04510.
* 5-Carboxy-2-pentenoyl-CoA <=> (3S)-3-Hydroxyadipyl-CoA. 5-Carboxy-2-pentenoyl-CoA + H2O <=> (3S)-3-Hydroxyadipyl-CoA (R06942, EC 4.2.1.17). Catalysed by enoyl-CoA hydratase: HRR99_15115; 3-hydroxyacyl-CoA dehydrogenase / enoyl-CoA hydratase / 3-hydroxybutyryl-CoA epimerase: HRR99_01520.
* (3S)-3-Hydroxyadipyl-CoA <=> 3-Oxoadipyl-CoA. (3S)-3-Hydroxyadipyl-CoA + NAD+ <=> 3-Oxoadipyl-CoA + NADH + H+ (R06941, EC 1.1.1.157, 1.1.1.35). Catalysed by 3-hydroxybutyryl-CoA dehydrogenase: HRR99_18825; 3-hydroxyacyl-CoA dehydrogenase / enoyl-CoA hydratase / 3-hydroxybutyryl-CoA epimerase: HRR99_01520.
* 3-Oxoadipyl-CoA <=> Succinyl-CoA. Succinyl-CoA + Acetyl-CoA <=> CoA + 3-Oxoadipyl-CoA (R00829, EC 2.3.1.174). Catalysed by 3-oxoadipyl-CoA thiolase: pcaF (HRR99_21690).
* Acetate <=> Acetyl phosphate. ATP + Acetate <=> ADP + Acetyl phosphate (R00315, EC 2.7.2.1). Catalysed by acetate kinase: HRR99_15710.
* Acetate <=> Acetyl-CoA. ATP + Acetate + CoA <=> AMP + Diphosphate + Acetyl-CoA (R00235, EC 6.2.1.1). Catalysed by acetyl-CoA synthetase: acs (HRR99_13865).
* 10-Formyltetrahydrofolate <=> 5,10-Methenyltetrahydrofolate. 5,10-Methenyltetrahydrofolate + H2O <=> 10-Formyltetrahydrofolate + H+ (R01655, EC 3.5.4.9). Catalysed by methylenetetrahydrofolate dehydrogenase (NADP+) / methenyltetrahydrofolate cyclohydrolase: folD (HRR99_01955).
* 5,10-Methenyltetrahydrofolate <=> 5,10-Methylenetetrahydrofolate. 5,10-Methylenetetrahydrofolate + NADP+ <=> 5,10-Methenyltetrahydrofolate + NADPH (R01220, EC 1.5.1.5). Catalysed by methylenetetrahydrofolate dehydrogenase (NADP+) / methenyltetrahydrofolate cyclohydrolase: folD.
* 5,10-Methylenetetrahydrofolate <=> 5-Methyltetrahydrofolate. 5-Methyltetrahydrofolate + NAD+ <=> 5,10-Methylenetetrahydrofolate + NADH + H+ (R07168, EC 1.5.1.54). Catalysed by methylenetetrahydrofolate reductase (NADH): metF (HRR99_10080), HRR99_21660.
* Maleamate <=> Maleic acid. Maleic acid + Ammonia <=> Maleamate + H2O (R03540, EC 3.5.1.107). Catalysed by maleamate amidohydrolase: HRR99_16110, HRR99_16335.
* (2R)-3-Sulfolactate <=> 3-Sulfopyruvate. (2R)-3-Sulfolactate + NAD+ <=> 3-Sulfopyruvate + NADH + H+ (R07136, EC 1.1.1.37). Catalysed by malate dehydrogenase: mdh.
* D-Galactonate <=> 2-Dehydro-3-deoxy-D-galactonate. D-Galactonate <=> 2-Dehydro-3-deoxy-D-galactonate + H2O (R03033, EC 4.2.1.6). Catalysed by galactonate dehydratase: HRR99_15750, HRR99_20285.
* L-Aspartate <=> 4-Phospho-L-aspartate. ATP + L-Aspartate <=> ADP + 4-Phospho-L-aspartate (R00480, EC 2.7.2.4). Catalysed by aspartate kinase: HRR99_17180.
* 4-Phospho-L-aspartate <=> L-Aspartate 4-semialdehyde. L-Aspartate 4-semialdehyde + Orthophosphate + NADP+ <=> 4-Phospho-L-aspartate + NADPH + H+ (R02291, EC 1.2.1.11). Catalysed by aspartate-semialdehyde dehydrogenase: HRR99_17660.
* 2-Dehydro-3-deoxy-D-gluconate <=> 2-Dehydro-3-deoxy-6-phospho-D-gluconate. ATP + 2-Dehydro-3-deoxy-D-gluconate <=> ADP + 2-Dehydro-3-deoxy-6-phospho-D-gluconate (R01541, EC 2.7.1.45). Catalysed by 2-dehydro-3-deoxygluconokinase: HRR99_10920.
* 3-Oxopropanoate <=> Acetyl-CoA. 3-Oxopropanoate + CoA + NAD+ <=> Acetyl-CoA + CO2 + NADH + H+ (R00705, EC 1.2.1.18, 1.2.1.27). Catalysed by malonate-semialdehyde dehydrogenase (acetylating) / methylmalonate-semialdehyde dehydrogenase: HRR99_00530.
* 3-Oxopropanoate <=> Acetyl-CoA. 3-Oxopropanoate + CoA + NADP+ <=> Acetyl-CoA + CO2 + NADPH + H+ (R00706, EC 1.2.1.18). Catalysed by malonate-semialdehyde dehydrogenase (acetylating) / methylmalonate-semialdehyde dehydrogenase: HRR99_00530.
* Oxaloacetate <=> Phosphoenolpyruvate. ATP + Oxaloacetate <=> ADP + Phosphoenolpyruvate + CO2 (R00341, EC 4.1.1.49). Catalysed by phosphoenolpyruvate carboxykinase (ATP): HRR99_14620.
* Sulfate <=> Adenylyl sulfate. ATP + Sulfate <=> Diphosphate + Adenylyl sulfate (R00529, EC 2.7.7.4). Catalysed by sulfate adenylyltransferase subunit 1: cysN (HRR99_03415); sulfate adenylyltransferase subunit 2: cysD (HRR99_03420).
* Sulfite <=> Hydrogen sulfide. Hydrogen sulfide + 3 NADP+ + 3 H2O <=> Sulfite + 3 NADPH + 3 H+ (R00858, EC 1.8.1.2). Catalysed by sulfite reductase (NADPH) hemoprotein beta-component: HRR99_07470.
* 2-Oxo-2,3-dihydrofuran-5-acetate <=> 3-Oxoadipate. 2-Oxo-2,3-dihydrofuran-5-acetate + H2O <=> 3-Oxoadipate (R02991, EC 3.1.1.24). Catalysed by 3-oxoadipate enol-lactonase: pcaD (HRR99_21725).
* Acetate <=> Acetyl-CoA. ATP + Acetate + CoA <=> ADP + Acetyl-CoA + Orthophosphate (R00229, EC 6.2.1.13). Catalysed by acetate---CoA ligase (ADP-forming): HRR99_17315.
* Acetaldehyde <=> Acetate. Acetaldehyde + NADP+ + H2O <=> Acetate + NADPH + H+ (R00711, EC 1.2.1.-). Catalysed by aldehyde dehydrogenase: HRR99_10575.
* Glycolate <=> Glyoxylate. Glycolate + NADP+ <=> Glyoxylate + NADPH + H+ (R00465, EC 1.1.1.79). Catalysed by glyoxylate/hydroxypyruvate reductase: HRR99_21055.
* Glycolate <=> Glyoxylate. Glycolate + Oxygen <=> Glyoxylate + Hydrogen peroxide (R00475, EC 1.1.3.15). Catalysed by glycolate dehydrogenase FAD-linked subunit: HRR99_02175; glycolate dehydrogenase FAD-binding subunit: HRR99_02180; glycolate dehydrogenase iron-sulfur subunit: glcF (HRR99_02185).
* Glycolate <=> Glyoxylate. Glycolate + Acceptor <=> Glyoxylate + Reduced acceptor (R00476, EC 1.1.99.14). Catalysed by glycolate dehydrogenase FAD-linked subunit: HRR99_02175; glycolate dehydrogenase FAD-binding subunit: HRR99_02180; glycolate dehydrogenase iron-sulfur subunit: glcF.
* Glycolate <=> Glyoxylate. Glycolate + NAD+ <=> Glyoxylate + NADH + H+ (R00717, EC 1.1.1.26). Catalysed by glyoxylate reductase: HRR99_14860.
* (S)-Malate <=> Glyoxylate. (S)-Malate + CoA <=> Acetyl-CoA + H2O + Glyoxylate (R00472, EC 2.3.3.9). Catalysed by malate synthase: HRR99_14680.
* Pyruvate <=> Phosphoenolpyruvate. ATP + Pyruvate <=> ADP + Phosphoenolpyruvate (R00200, EC 2.7.1.40). Catalysed by pyruvate kinase: pyk (HRR99_12175).
* Pyruvate <=> Acetyl-CoA. Pyruvate + CoA + NAD+ <=> Acetyl-CoA + CO2 + NADH + H+ (R00209, EC 1.2.1.104). Catalysed by pyruvate dehydrogenase E1 component subunit alpha: pdhA (HRR99_07615); pyruvate dehydrogenase E1 component subunit beta: HRR99_07610; dihydrolipoyl dehydrogenase: lpdA (HRR99_07590), HRR99_13515; pyruvate dehydrogenase E2 component (dihydrolipoyllysine-residue acetyltransferase): HRR99_07600.
* Pyruvate + Succinate semialdehyde <=> 2,4-Dihydroxyhept-2-enedioate. Succinate semialdehyde + Pyruvate <=> 2,4-Dihydroxyhept-2-enedioate (R01647, EC 4.1.2.52). Catalysed by 4-hydroxy-2-oxoheptanedioate aldolase: HRR99_04515, HRR99_16200, HRR99_19025.
* Succinate semialdehyde <=> Succinate. Succinate semialdehyde + NAD+ + H2O <=> Succinate + NADH + H+ (R00713, EC 1.2.1.16). Catalysed by succinate-semialdehyde dehydrogenase / glutarate-semialdehyde dehydrogenase: HRR99_12880, HRR99_17300.
* Succinate semialdehyde <=> Succinate. Succinate semialdehyde + NADP+ + H2O <=> Succinate + NADPH + H+ (R00714, EC 1.2.1.16, 1.2.1.79). Catalysed by succinate-semialdehyde dehydrogenase / glutarate-semialdehyde dehydrogenase: HRR99_12880, HRR99_17300.
* (S)-3-Hydroxybutanoyl-CoA <=> Acetoacetyl-CoA. (S)-3-Hydroxybutanoyl-CoA + NADP+ <=> Acetoacetyl-CoA + NADPH + H+ (R01976, EC 1.1.1.157). Catalysed by 3-hydroxybutyryl-CoA dehydrogenase: HRR99_18825.
* L-Glutamate <=> L-Glutamine. 2 L-Glutamate + NADP+ <=> L-Glutamine + 2-Oxoglutarate + NADPH + H+ (R00114, EC 1.4.1.13). Catalysed by glutamate synthase (NADPH) large chain: gltB; glutamate synthase (NADPH) small chain: HRR99_12110.
* L-Glutamate <=> 2-Oxoglutarate. L-Glutamate + NAD+ + H2O <=> 2-Oxoglutarate + Ammonia + NADH + H+ (R00243, EC 1.4.1.2). Catalysed by glutamate dehydrogenase: HRR99_13760.
* 2-Oxoglutarate <=> Succinyl-CoA. 2-Oxoglutarate + CoA + NAD+ <=> Succinyl-CoA + CO2 + NADH + H+ (R08549, EC 1.2.1.105). Catalysed by 2-oxoglutarate dehydrogenase E1 component: HRR99_13535; dihydrolipoyl dehydrogenase: lpdA, HRR99_13515; 2-oxoglutarate dehydrogenase E2 component (dihydrolipoamide succinyltransferase): odhB (HRR99_13530).
